De Novo Triacylglycerol Biosynthesis TG(15:0/15:0/15:0) (SMP0088756, PW089775)

Organism: Rattus norvegicus
Category: Metabolic

Summary
A triglyceride (TG, triacylglycerol, TAG, or triacylglyceride) is an ester derived from glycerol and three fatty acids. Triglycerides are the main constituents of body fat in humans and other animals, as well as vegetable fat. They are also present in the blood to enable the bidirectional transference of adipose fat and blood glucose from the liver, and are a major component of human skin oils (Wikipedia). De novo biosynthesis of triglycerides is also known as the phosphatidic acid pathway, and it is mainly associated with the liver and adipose tissue. All membrane-localized enzymes are coloured dark green in the image. First, dihydroxyacetone phosphate (or glycerone phosphate) from glycolysis is used by the cytosolic enzyme glycerol-3-phosphate dehydrogenase [NAD(+)] to synthesize sn-glycerol 3-phosphate. Second, the mitochondrial outer membrane enzyme glycerol-3-phosphate acyltransferase esterifies an acyl-group to the sn-1 position of sn-glycerol 3-phosphate to form 1-acyl-sn-glycerol 3-phosphate (lysophosphatidic acid or LPA). The next three steps are localized to the endoplasmic reticulum membrane. The enzyme 1-acyl-sn-glycerol-3-phosphate acyltransferase converts LPA into phosphatidic acid (1,2-diacyl-sn-glycerol 3-phosphate) by esterifying an acyl-group to the sn-2 position of the glycerol backbone. Next, magnesium-dependent phosphatidate phosphatase catalyzes the conversion of phosphatidic acid into diacylglycerol. Last, the enzyme diacylglycerol O-acyltransferase synthesizes triacylglycerol from diacylglycerol and a fatty acyl-CoA.

Steps
1. NADH + Dihydroxyacetone phosphate + Hydrogen Ion => NAD + Glycerol 3-phosphate; enzyme: Glycerol-3-phosphate dehydrogenase [NAD(+)], cytoplasmic (Gpd1l)
2. Pentadecanoyl-CoA + Glycerol 3-phosphate => Coenzyme A + LPA(15:0/0:0); enzyme: Glycerol-3-phosphate acyltransferase 2, mitochondrial (Gpat2)
3. Transport: LPA(15:0/0:0) [Mitochondrial Outer Membrane] => LPA(15:0/0:0) [Endoplasmic Reticulum Membrane]
4. Pentadecanoyl-CoA + LPA(15:0/0:0) => Coenzyme A + PA(15:0/15:0); enzyme: 1-acylglycerol-3-phosphate O-acyltransferase 1
5. Water + PA(15:0/15:0) => Phosphate + DG(15:0/15:0/0:0); enzyme: Lipin 2
6. Pentadecanoyl-CoA + DG(15:0/15:0/0:0) => Coenzyme A + TG(15:0/15:0/15:0); enzyme: Diacylglycerol O-acyltransferase (Dgat1)

Linked pathways
Glycolysis via Dihydroxyacetone phosphate

Proteins
Glycerol-3-phosphate dehydrogenase [NAD(+)] (Gpd1l, D3ZAP9); Glycerol-3-phosphate acyltransferase 2, mitochondrial (Gpat2, D3ZI76); 1-acylglycerol-3-phosphate O-acyltransferase 1; Lipin 2; Diacylglycerol O-acyltransferase 1 (Dgat1, Q9ERM3)

Metabolites
Coenzyme A; DG(15:0/15:0/0:0); Dihydroxyacetone phosphate; Glycerol 3-phosphate; Hydrogen Ion; LPA(15:0/0:0); NAD; NADH; PA(15:0/15:0); Pentadecanoyl-CoA; Phosphate; TG(15:0/15:0/15:0); Water